One subsystem of EMBL GEMs Kandleria vitulina DSM 20405, a genome-scale metabolic model of Kandleria vitulina DSM 20405: 7 reactions and 4 genes.
The model file names no subsystems; reactions are grouped by the subsystem or pathway that their identifiers have in BiGG, VMH, KEGG or MetaCyc, so a group may be only a fragment of its pathway.

1. Beta glucosidase  cellobiose, EC 3.2.1.21, 3.2.1.74
   H2O + Cellobiose → 2 D-Glucose  (extracellular space)
   Genes: WP_031589513.1

2. Beta glucosidase  methyl alpha D glucoside, EC 3.2.1.21
   H2O + Alpha Methyl D glucoside → D-Glucose + Methanol  (extracellular space)
   Genes: WP_031589513.1

3. Beta glucosidase, EC 3.2.1.21
   H2O + Beta Methylglucoside → D-Glucose + Methanol  (extracellular space)
   Genes: WP_031589513.1

4. Glyoxalate carboligase, EC 4.1.1.47
   2 Glyoxylate + H+ → CO2 + 2 Hydroxy 3 oxopropanoate  (cytosol)

5. 2 hydroxy 3 oxopropionate reductase  NAD, EC 1.1.1, 1.1.1.60
   (R)-Glycerate + Nicotinamide adenine dinucleotide ⇌ H+ + Nicotinamide adenine dinucleotide - reduced + 2 Hydroxy 3 oxopropanoate  (cytosol)
   Genes: WP_031588476.1

6. Methyl cis aconitase
   2-Methylcitrate ⇌ Methylisocitrate  (cytosol)

7. Salicin 6 phosphate glucohydrolase, EC 3.2.1.86
   H2O + Salicin 6-phosphate → D-Glucose 6-phosphate + 2 Hydroxymethyl phenol  (cytosol)
   Genes: WP_031589381.1 or WP_031589586.1

Genes: WP_031589513.1, WP_031588476.1, WP_031589381.1, WP_031589586.1

Subsystem: Carbohydrates and related molecules